One subsystem of Path2Models BMID000000141008, a genome-scale metabolic model of Yersinia enterocolitica serotype O:8 / biotype 1B (strain 8081): 27 reactions and 18 genes.
The model assigns no subsystems; reactions are grouped by the KEGG pathway of their KEGG reaction, so a group may be only a fragment of its pathway. Arrows are two-way because the pipeline did not curate directions.

1. dihydrofolate:NAD+ oxidoreductase, EC 1.5.1.3
   H(+) + NADH(2-) + folate <-> dihydrofolate(2-) + NAD(+)  (intracellular)
   Genes: YE0626

2. 5,6,7,8-tetrahydrofolate:NAD+ oxidoreductase, EC 1.5.1.3
   H(+) + NADH(2-) + dihydrofolate(2-) <-> (6S)-5,6,7,8-tetrahydrofolate + NAD(+)  (intracellular)
   Genes: YE0626

3. 5,6,7,8-tetrahydrofolate:NAD+ oxidoreductase, EC 1.5.1.3
   2 H(+) + 2 NADH(2-) + folate <-> (6S)-5,6,7,8-tetrahydrofolate + 2 NAD(+)  (intracellular)
   Genes: YE0626

4. 5,6,7,8-tetrahydrofolate:NADP+ oxidoreductase, EC 1.5.1.3
   H(+) + dihydrofolate(2-) + NADPH <-> NADP(+) + (6S)-5,6,7,8-tetrahydrofolate  (intracellular)
   Genes: YE0626

5. dihydrofolate:NADP+ oxidoreductase, EC 1.5.1.3
   H(+) + NADPH + folate <-> dihydrofolate(2-) + NADP(+)  (intracellular)
   Genes: YE0626

6. 7,8-dihydropteroate:L-glutamate ligase (ADP-forming), EC 6.3.2.12, 6.3.2.17
   H(+) + dihydrofolate(2-) + ADP + phosphate <-> ATP + L-glutamate + 7,8-dihydropteroate  (intracellular)
   Genes: YE1312

7. 2-amino-4-hydroxy-6-hydroxymethyl-7,8-dihydropteridine-diphosphate:4-aminobenzoate 2-amino-4-hydroxydihydropteridine-6-methenyltransferase, EC 2.5.1.15
   2-Amino-4-hydroxy-6-hydroxymethyl-7,8-dihydropteridine diphosphate + 4-aminobenzoate <-> diphosphate(3-) + 7,8-dihydropteroate  (intracellular)
   Genes: YE0429

8. 2-amino-4-hydroxy-6-hydroxymethyl-7,8-dihydropteridine:4-aminobenzoate 2-amino-4-hydroxydihydropteridine-6-methenyltransferase, EC 2.5.1.15
   H2O + 7,8-dihydropteroate <-> 4-aminobenzoate + 2-amino-6-(hydroxymethyl)-7,8-dihydropteridin-4-ol  (intracellular)
   Genes: YE0429

9. ATP:2-amino-4-hydroxy-6-hydroxymethyl-7,8-dihydropteridine 6'-pyrophosphotransferase, EC 2.7.6.3
   H(+) + 2-Amino-4-hydroxy-6-hydroxymethyl-7,8-dihydropteridine diphosphate + AMP <-> ATP + 2-amino-6-(hydroxymethyl)-7,8-dihydropteridin-4-ol  (intracellular)
   Genes: YE0722

10. 2-amino-4-hydroxy-6-(D-erythro-1,2,3-trihydroxypropyl)-7,8-dihydropteridine glycolaldehyde-lyase, EC 4.1.2.25
   7,8-dihydroneopterin <-> glycolaldehyde + 2-amino-6-(hydroxymethyl)-7,8-dihydropteridin-4-ol  (intracellular)
   Genes: YE3679

11. 4-amino-4-deoxychorismate pyruvate-lyase, EC 4.1.3.38
   H(+) + pyruvate + 4-aminobenzoate <-> 4-amino-4-deoxychorismate(1-)  (intracellular)
   Genes: YE1638

12. chorismate:L-glutamine aminotransferase, EC 2.6.1.85
   chorismate(2-) + L-glutamine zwitterion <-> 4-amino-4-deoxychorismate(1-) + L-glutamate  (intracellular)
   Genes: YE1781 or YE3958

13. Tetrahydrofolyl-[Glu](n):L-glutamate gamma-ligase (ADP-forming), EC 6.3.2.17
   Tetrahydrofolyl-[Glu](n) + ATP + L-glutamate <-> Tetrahydrofolyl-[Glu](n) + ADP + phosphate  (intracellular)
   Genes: YE1312

14. Tetrahydrofolate:L-glutamate gamma-ligase (ADP-forming), EC 6.3.2.17
   ATP + (6S)-5,6,7,8-tetrahydrofolate + L-glutamate <-> a tetrahydrofolate-glutamate + ADP + phosphate  (intracellular)
   Genes: YE1312

15. GTP 8,9-lyase (cyclic pyranopterin monophosphate-forming), EC 4.1.99.18
   H2O + GTP <-> diphosphate(3-) + cyclic pyranopterin monophosphate hydrate  (intracellular)
   Genes: YE2898 or YE2899

16. R09395
   cyclic pyranopterin monophosphate hydrate + 2 a sulfur acceptor <-> Molybdopterin  (intracellular)
   Genes: YE2896 or YE2897

17. 5,6,7,8-tetrahydrofolate:NADP+ oxidoreductase, EC 1.5.1.3
   2 H(+) + 2 NADPH + folate <-> 2 NADP(+) + (6S)-5,6,7,8-tetrahydrofolate  (intracellular)
   Genes: YE0626

18. 7-aminomethyl-7-carbaguanine:NADP+ oxidoreductase, EC 1.7.1.13
   3 H(+) + 7-cyano-7-deazaguanine + 2 NADPH <-> 7-ammoniomethyl-7-deazaguanine + 2 NADP(+)  (intracellular)
   Genes: YE3295

19. GTP 8,9-hydrolase, EC 3.5.4.16
   H(+) + H2O + GTP <-> Formamidopyrimidine nucleoside triphosphate  (intracellular)
   Genes: YE2818

20. formamidopyrimidine nucleoside triphosphate amidohydrolase, EC 3.5.4.16
   H2O + Formamidopyrimidine nucleoside triphosphate <-> 2 H(+) + formate + triaminopyrimidine triphosphate  (intracellular)
   Genes: YE2818

21. 2,5-Diaminopyrimidine nucleoside triphosphate mutase, EC 3.5.4.16
   H(+) + triaminopyrimidine triphosphate <-> 2,5-Diamino-6-(5'-triphosphoryl-3',4'-trihydroxy-2'-oxopentyl)- amino-4-oxopyrimidine  (intracellular)
   Genes: YE2818

22. 2-Amino-4-hydroxy-6-(erythro-1,2,3-trihydroxypropyl) dihydropteridine triphosphate hydrolase, EC 3.5.4.16
   H(+) + H2O + 7,8-dihydroneopterin 3'-triphosphate(4-) <-> 2,5-Diamino-6-(5'-triphosphoryl-3',4'-trihydroxy-2'-oxopentyl)- amino-4-oxopyrimidine  (intracellular)
   Genes: YE2818

23. 7-carboxy-7-carbaguanine:ammonia ligase (ADP-forming), EC 6.3.4.20
   H(+) + H2O + 7-cyano-7-deazaguanine + ADP + phosphate <-> NH4(+) + ATP + 7-carboxy-7-deazaguanine  (intracellular)
   Genes: YE3127

24. 6-carboxy-5,6,7,8-tetrahydropterin ammonia-lyase, EC 4.3.99.3
   H(+) + 6-carboxy-5,6,7,8-tetrahydropterin <-> NH4(+) + 7-carboxy-7-deazaguanine  (intracellular)
   Genes: YE0753

25. 2-Amino-4-hydroxy-6-(erythro-1,2,3-trihydroxypropyl) dihydropteridine triphosphate phosphohydrolase (alkaline optimum), EC 3.1.3.1
   3 H2O + 7,8-dihydroneopterin 3'-triphosphate(4-) <-> 2 H(+) + 3 phosphate + 7,8-dihydroneopterin  (intracellular)
   Genes: YE2068

26. 2-amino-4-hydroxy-6-(erythro-1,2,3-trihydroxypropyl) dihydropteridine triphosphate lyase, EC 4.2.3.12
   H(+) + triphosphate(4-) + 6-pyruvoyl-5,6,7,8-tetrahydropterin <-> H(+) + 7,8-dihydroneopterin 3'-triphosphate(4-)  (intracellular)
   Genes: YE0754

27. 7,8-dihydroneopterin 3'-triphosphate acetaldehyde-lyase (6-carboxy-5,6,7,8-tetrahydropterin and triphosphate-forming), EC 4.1.2.50
   H(+) + H2O + 7,8-dihydroneopterin 3'-triphosphate(4-) <-> 2 H(+) + 6-carboxy-5,6,7,8-tetrahydropterin + triphosphate(4-) + acetaldehyde  (intracellular)
   Genes: YE0754

Subsystem: Folate biosynthesis